Vitamin E metabolism in Homo sapiens
Subsystem of genericHuman2 (SysBioChalmers/LiverCellMetabolismSimulation), a genome-scale metabolic model of Homo sapiens. It holds 48 reactions and 56 genes.

1. HMR_6423
   alpha-tocotrienol + monodehydroascorbate ⇌ alpha-tocotrienoxyl radical + ascorbate  (cytosol)

2. HMR_6426, EC 1.14.13.30
   alpha-tocotrienol + H+ + NADPH + O2 → 13-hydroxy-alpha-tocotrienol + H2O + NADP+  (cytosol)
   Genes: CYP4F11 or CYP4F22 or CYP4F2 or CYP4F8 or CYP4F3

3. HMR_6428, EC 1.14.13.30
   13-hydroxy-alpha-tocotrienol + NADPH + O2 → 13-carboxy-alpha-tocotrienol + H+ + H2O + NADP+  (cytosol)
   Genes: CYP4F11 or CYP4F22 or CYP4F2 or CYP4F8 or CYP4F3

4. HMR_6427, EC 1.14.13.30
   alpha-tocotrienol + H+ + NADPH + O2 → 13-hydroxy-alpha-tocotrienol + H2O + NADP+  (endoplasmic reticulum)
   Genes: CYP4F11 or CYP4F22 or CYP4F2 or CYP4F8 or CYP4F3

5. HMR_6429, EC 1.14.13.30
   13-hydroxy-alpha-tocotrienol + NADPH + O2 → 13-carboxy-alpha-tocotrienol + H+ + H2O + NADP+  (endoplasmic reticulum)
   Genes: CYP4F11 or CYP4F22 or CYP4F2 or CYP4F8 or CYP4F3

6. HMR_6432, EC 1.1.1.35, 1.3.3.6, 2.3.1.154, 2.3.1.16, 3.1.2.2, 4.2.1.17, 5.1.99.4, 6.2.1.-
   13-carboxy-alpha-tocotrienol + ATP + CoA + 3 H+ + H2O + NAD+ + O2 → 11-carboxy-alpha-tocotrienol + AMP + H2O2 + NADH + PPi + propanoyl-CoA  (mitochondrion)
   Genes: ACAA1 or HSD17B10 or HADHA or ACOX3 or ACOT7 or ACOT8 or ACOT2 or ECHS1 or SLC27A1 or HSD17B4 or BAAT or HADHB or HADH or SLC27A2 or SLC27A3 or AASDH or ACOX1 or ACSF2 or SLC27A4 or ACAA2 or ACSF3 or ACOT4 or ACOT1 or AMACR or ENSG00000205794

7. HMR_6433, EC 1.1.1.35, 1.3.1.34, 1.3.3.6, 2.3.1.16, 3.1.2.2, 3.1.2.27, 4.2.1.17, 5.1.99.4, 5.3.3.8, 6.2.1.-
   11-carboxy-alpha-tocotrienol + ATP + CoA + H+ + H2O + NAD+ + O2 → 9-carboxy-alpha-tocotrienol + acetyl-CoA + AMP + H2O2 + NADH + PPi  (mitochondrion)
   Genes: ACAA1 or HSD17B10 or HADHA or ACOX3 or ACOT7 or ACOT8 or DECR1 or ACOT2 or ECHS1 or SLC27A1 or HSD17B4 or BAAT or HADHB or HADH or SLC27A2 or SLC27A3 or AASDH or ACOX1 or ACSF2 or SLC27A4 or ACAA2 or ECI1 or ACSF3 or ACOT4 or ACOT1 or ECI2 or AMACR or DECR2 or ENSG00000205794

8. HMR_6434
   9-carboxy-alpha-tocotrienol + ATP + CoA + 3 H+ + H2O + NAD+ + O2 → 7-carboxy-alpha-tocotrienol + AMP + H2O2 + NADH + PPi + propanoyl-CoA  (mitochondrion)

9. HMR_6435, EC 1.1.1.35, 1.3.1.34, 1.3.3.6, 2.3.1.16, 3.1.2.2, 3.1.2.27, 4.2.1.17, 5.1.99.4, 5.3.3.8, 6.2.1.-
   7-carboxy-alpha-tocotrienol + ATP + CoA + 3 H+ + H2O + NAD+ + O2 → 5-carboxy-alpha-chromanol + acetyl-CoA + AMP + H2O2 + NADH + PPi  (mitochondrion)
   Genes: ACAA1 or HSD17B10 or HADHA or ACOX3 or ACOT7 or ACOT8 or DECR1 or ACOT2 or ECHS1 or SLC27A1 or HSD17B4 or BAAT or HADHB or HADH or SLC27A2 or SLC27A3 or AASDH or ACOX1 or ACSF2 or SLC27A4 or ACAA2 or ECI1 or ACSF3 or ACOT4 or ACOT1 or ECI2 or AMACR or DECR2 or ENSG00000205794

10. HMR_6436, EC 1.1.1.35, 1.3.3.6, 2.3.1.154, 2.3.1.16, 3.1.2.2, 4.2.1.17, 5.1.99.4, 6.2.1.-
   5-carboxy-alpha-chromanol + ATP + CoA + H+ + H2O + NAD+ + O2 → 3-carboxy-alpha-chromanol + AMP + H2O2 + NADH + PPi + propanoyl-CoA  (mitochondrion)
   Genes: ACAA1 or HSD17B10 or HADHA or ACOX3 or ACOT7 or ACOT8 or ACOT2 or ECHS1 or SLC27A1 or HSD17B4 or BAAT or HADHB or HADH or SLC27A2 or SLC27A3 or AASDH or ACOX1 or ACSF2 or SLC27A4 or ACAA2 or ACSF3 or ACOT4 or ACOT1 or AMACR or ENSG00000205794

11. HMR_6441, EC 1.14.13.30
   gamma-tocotrienol + H+ + NADPH + O2 → 13-hydroxy-gamma-tocotrienol + H2O + NADP+  (cytosol)
   Genes: CYP4F11 or CYP4F22 or CYP4F2 or CYP4F8 or CYP4F3

12. HMR_6443, EC 1.14.13.30
   13-hydroxy-gamma-tocotrienol + NADPH + O2 → 13-carboxy-gamma-tocotrienol + H+ + H2O + NADP+  (cytosol)
   Genes: CYP4F11 or CYP4F22 or CYP4F2 or CYP4F8 or CYP4F3

13. HMR_6442, EC 1.14.13.30
   gamma-tocotrienol + H+ + NADPH + O2 → 13-hydroxy-gamma-tocotrienol + H2O + NADP+  (endoplasmic reticulum)
   Genes: CYP4F11 or CYP4F22 or CYP4F2 or CYP4F8 or CYP4F3

14. HMR_6444, EC 1.14.13.30
   13-hydroxy-gamma-tocotrienol + NADPH + O2 → 13-carboxy-gamma-tocotrienol + H+ + H2O + NADP+  (endoplasmic reticulum)
   Genes: CYP4F11 or CYP4F22 or CYP4F2 or CYP4F8 or CYP4F3

15. HMR_6447
   13-carboxy-gamma-tocotrienol + ATP + CoA + 3 H+ + H2O + NAD+ + O2 → 11-carboxy-gamma-tocotrienol + AMP + H2O2 + NADH + PPi + propanoyl-CoA  (mitochondrion)

16. HMR_6448, EC 1.1.1.35, 1.3.1.34, 1.3.3.6, 2.3.1.16, 3.1.2.2, 3.1.2.27, 4.2.1.17, 5.1.99.4, 5.3.3.8, 6.2.1.-
   11-carboxy-gamma-tocotrienol + ATP + CoA + H+ + H2O + NAD+ + O2 → 9-carboxy-gamma-tocotrienol + acetyl-CoA + AMP + H2O2 + NADH + PPi  (mitochondrion)
   Genes: ACAA1 or HSD17B10 or HADHA or ACOX3 or ACOT7 or ACOT8 or DECR1 or ACOT2 or ECHS1 or SLC27A1 or HSD17B4 or BAAT or HADHB or HADH or SLC27A2 or SLC27A3 or AASDH or ACOX1 or ACSF2 or SLC27A4 or ACAA2 or ECI1 or ACSF3 or ACOT4 or ACOT1 or ECI2 or AMACR or DECR2 or ENSG00000205794

17. HMR_6450, EC 1.1.1.35, 1.3.3.6, 2.3.1.154, 2.3.1.16, 3.1.2.2, 4.2.1.17, 5.1.99.4, 6.2.1.-
   9-carboxy-gamma-tocotrienol + ATP + CoA + 3 H+ + H2O + NAD+ + O2 → 7-carboxy-gamma-tocotrienol + AMP + H2O2 + NADH + PPi + propanoyl-CoA  (mitochondrion)
   Genes: ACAA1 or HSD17B10 or HADHA or ACOX3 or ACOT7 or ACOT8 or ACOT2 or ECHS1 or SLC27A1 or HSD17B4 or BAAT or HADHB or HADH or SLC27A2 or SLC27A3 or AASDH or ACOX1 or ACSF2 or SLC27A4 or ACAA2 or ACSF3 or ACOT4 or ACOT1 or AMACR or ENSG00000205794

18. HMR_6451, EC 1.1.1.35, 1.3.1.34, 1.3.3.6, 2.3.1.16, 3.1.2.2, 3.1.2.27, 4.2.1.17, 5.1.99.4, 5.3.3.8, 6.2.1.-
   7-carboxy-gamma-tocotrienol + ATP + CoA + 3 H+ + H2O + NAD+ + O2 → 5-carboxy-gamma-chromanol + acetyl-CoA + AMP + H2O2 + NADH + PPi  (mitochondrion)
   Genes: ACAA1 or HSD17B10 or HADHA or ACOX3 or ACOT7 or ACOT8 or DECR1 or ACOT2 or ECHS1 or SLC27A1 or HSD17B4 or BAAT or HADHB or HADH or SLC27A2 or SLC27A3 or AASDH or ACOX1 or ACSF2 or SLC27A4 or ACAA2 or ECI1 or ACSF3 or ACOT4 or ACOT1 or ECI2 or AMACR or DECR2 or ENSG00000205794

19. HMR_6453, EC 1.1.1.35, 1.3.3.6, 2.3.1.154, 2.3.1.16, 3.1.2.2, 4.2.1.17, 5.1.99.4, 6.2.1.-
   5-carboxy-gamma-chromanol + ATP + CoA + H+ + H2O + NAD+ + O2 → AMP + gamma-carboxyethyl-hydroxychroman + H2O2 + NADH + PPi + propanoyl-CoA  (mitochondrion)
   Genes: ACAA1 or HSD17B10 or HADHA or ACOX3 or ACOT7 or ACOT8 or ACOT2 or ECHS1 or SLC27A1 or HSD17B4 or BAAT or HADHB or HADH or SLC27A2 or SLC27A3 or AASDH or ACOX1 or ACSF2 or SLC27A4 or ACAA2 or ACSF3 or ACOT4 or ACOT1 or AMACR or ENSG00000205794

20. HMR_6457
   8alpha-hydroxy-gamma-tocopherone ⇌ gamma-tocopheroxyl-radical + hydroxide  (cytosol)

21. HMR 6456
   gamma-tocopheroxyl-radical + H+ ⇌ gamma-tocopherol  (cytosol)

22. HMR_6460
   5-nitro-gamma-tocopherol + H2O ⇌ gamma-tocopherol + H+ + peroxynitrite  (cytosol)

23. HMR_6464, EC 1.14.13.30
   gamma-tocopherol + H+ + NADPH + O2 → 13-hydroxy-gamma-tocopherol + H2O + NADP+  (cytosol)
   Genes: CYP4F11 or CYP4F22 or CYP4F2 or CYP4F8 or CYP4F3

24. HMR_6466, EC 1.14.13.30
   13-hydroxy-gamma-tocopherol + NADPH + O2 → 13-carboxy-gamma-tocopherol + H+ + H2O + NADP+  (cytosol)
   Genes: CYP4F11 or CYP4F22 or CYP4F2 or CYP4F8 or CYP4F3

25. HMR_6459
   5-nitro-gamma-tocopherol + H+ ⇌ gamma-tocopheroxyl-radical + nitrite  (cytosol)

26. HMR_6458
   8alpha-hydroxy-gamma-tocopherone ⇌ gamma-tocopheryl-quinone  (cytosol)

27. HMR_6461
   nitrosoperoxycarbonate → CO2 + H+ + peroxynitrite  (cytosol)

28. HMR_6465, EC 1.14.13.30
   gamma-tocopherol + H+ + NADPH + O2 → 13-hydroxy-gamma-tocopherol + H2O + NADP+  (endoplasmic reticulum)
   Genes: CYP4F11 or CYP4F22 or CYP4F2 or CYP4F8 or CYP4F3

29. HMR_6467, EC 1.14.13.30
   13-hydroxy-gamma-tocopherol + NADPH + O2 → 13-carboxy-gamma-tocopherol + H+ + H2O + NADP+  (endoplasmic reticulum)
   Genes: CYP4F11 or CYP4F22 or CYP4F2 or CYP4F8 or CYP4F3

30. HMR_6470
   13-carboxy-gamma-tocopherol + ATP + CoA + H+ + H2O + NAD+ + O2 → 11-carboxy-gamma-chromanol + AMP + H2O2 + NADH + PPi + propanoyl-CoA  (mitochondrion)

31. HMR_6471, EC 1.1.1.35, 1.3.3.6, 2.3.1.154, 2.3.1.16, 3.1.2.2, 4.2.1.17, 5.1.99.4, 6.2.1.-
   11-carboxy-gamma-chromanol + ATP + CoA + H+ + H2O + NAD+ + O2 → 9-carboxy-gamma-chromanol + acetyl-CoA + AMP + H2O2 + NADH + PPi  (mitochondrion)
   Genes: ACAA1 or HSD17B10 or HADHA or ACOX3 or ACOT7 or ACOT8 or ACOT2 or ECHS1 or SLC27A1 or HSD17B4 or BAAT or HADHB or HADH or SLC27A2 or SLC27A3 or AASDH or ACOX1 or ACSF2 or SLC27A4 or ACAA2 or ACSF3 or ACOT4 or ACOT1 or AMACR or ENSG00000205794

32. HMR_6472, EC 1.1.1.35, 1.3.3.6, 2.3.1.154, 2.3.1.16, 3.1.2.2, 4.2.1.17, 5.1.99.4, 6.2.1.-
   9-carboxy-gamma-chromanol + ATP + CoA + H+ + H2O + NAD+ + O2 → 7-carboxy-gamma-chromanol + AMP + H2O2 + NADH + PPi + propanoyl-CoA  (mitochondrion)
   Genes: ACAA1 or HSD17B10 or HADHA or ACOX3 or ACOT7 or ACOT8 or ACOT2 or ECHS1 or SLC27A1 or HSD17B4 or BAAT or HADHB or HADH or SLC27A2 or SLC27A3 or AASDH or ACOX1 or ACSF2 or SLC27A4 or ACAA2 or ACSF3 or ACOT4 or ACOT1 or AMACR or ENSG00000205794

33. HMR_6473, EC 1.1.1.35, 1.3.3.6, 2.3.1.154, 2.3.1.16, 3.1.2.2, 4.2.1.17, 5.1.99.4, 6.2.1.-
   7-carboxy-gamma-chromanol + ATP + CoA + H+ + H2O + NAD+ + O2 → 5-carboxy-gamma-chromanol + acetyl-CoA + AMP + H2O2 + NADH + PPi  (mitochondrion)
   Genes: ACAA1 or HSD17B10 or HADHA or ACOX3 or ACOT7 or ACOT8 or ACOT2 or ECHS1 or SLC27A1 or HSD17B4 or BAAT or HADHB or HADH or SLC27A2 or SLC27A3 or AASDH or ACOX1 or ACSF2 or SLC27A4 or ACAA2 or ACSF3 or ACOT4 or ACOT1 or AMACR or ENSG00000205794

34. HMR_6476, EC 1.14.13.30
   alpha-tocopherol + H+ + NADPH + O2 → 13-hydroxy-alpha-tocopherol + H2O + NADP+  (cytosol)
   Genes: CYP4F11 or CYP4F22 or CYP4F2 or CYP4F8 or CYP4F3

35. HMR_6478, EC 1.14.13.30
   13-hydroxy-alpha-tocopherol + NADPH + O2 → 13-carboxy-alpha-tocopherol + H+ + H2O + NADP+  (cytosol)
   Genes: CYP4F11 or CYP4F22 or CYP4F2 or CYP4F8 or CYP4F3

36. HMR_6499
   alpha-tocopherol [cytosol] + 2 H+ [cytosol] + ubiquinone [mitochondrion] ⇌ alpha-tocopheryl quinone [cytosol] + ubiquinol [mitochondrion]

37. HMR 6500
   alpha-tocopheryl hydroquinone [cytosol] + ubiquinone [mitochondrion] ⇌ alpha-tocopheryl quinone [cytosol] + ubiquinol [mitochondrion]

38. HMR_6501
   8alpha-hydroxytocopherone ⇌ alpha-tocopheryl quinone  (cytosol)

39. HMR_6477, EC 1.14.13.30
   alpha-tocopherol + H+ + NADPH + O2 → 13-hydroxy-alpha-tocopherol + H2O + NADP+  (endoplasmic reticulum)
   Genes: CYP4F11 or CYP4F22 or CYP4F2 or CYP4F8 or CYP4F3

40. HMR_6479, EC 1.14.13.30
   13-hydroxy-alpha-tocopherol + NADPH + O2 → 13-carboxy-alpha-tocopherol + H+ + H2O + NADP+  (endoplasmic reticulum)
   Genes: CYP4F11 or CYP4F22 or CYP4F2 or CYP4F8 or CYP4F3

41. HMR_6482
   13-carboxy-alpha-tocopherol + ATP + CoA + H+ + H2O + NAD+ + O2 → 11-carboxy-alpha-chromanol + AMP + H2O2 + NADH + PPi + propanoyl-CoA  (mitochondrion)

42. HMR_6484, EC 1.1.1.35, 1.3.3.6, 2.3.1.154, 2.3.1.16, 3.1.2.2, 4.2.1.17, 5.1.99.4, 6.2.1.-
   11-carboxy-alpha-chromanol + ATP + CoA + H+ + H2O + NAD+ + O2 → 9-carboxy-alpha-chromanol + acetyl-CoA + AMP + H2O2 + NADH + PPi  (mitochondrion)
   Genes: ACAA1 or HSD17B10 or HADHA or ACOX3 or ACOT7 or ACOT8 or ACOT2 or ECHS1 or SLC27A1 or HSD17B4 or BAAT or HADHB or HADH or SLC27A2 or SLC27A3 or AASDH or ACOX1 or ACSF2 or SLC27A4 or ACAA2 or ACSF3 or ACOT4 or ACOT1 or AMACR or ENSG00000205794

43. HMR_6486, EC 1.1.1.35, 1.3.3.6, 2.3.1.154, 2.3.1.16, 3.1.2.2, 4.2.1.17, 5.1.99.4, 6.2.1.-
   9-carboxy-alpha-chromanol + ATP + CoA + H+ + H2O + NAD+ + O2 → 7-carboxy-alpha-chromanol + AMP + H2O2 + NADH + PPi + propanoyl-CoA  (mitochondrion)
   Genes: ACAA1 or HSD17B10 or HADHA or ACOX3 or ACOT7 or ACOT8 or ACOT2 or ECHS1 or SLC27A1 or HSD17B4 or BAAT or HADHB or HADH or SLC27A2 or SLC27A3 or AASDH or ACOX1 or ACSF2 or SLC27A4 or ACAA2 or ACSF3 or ACOT4 or ACOT1 or AMACR or ENSG00000205794

44. HMR_6488
   7-carboxy-alpha-chromanol + ATP + CoA + H+ + H2O + NAD+ + O2 → 5-carboxy-alpha-chromanol + acetyl-CoA + AMP + H2O2 + NADH + PPi  (mitochondrion)

45. HMR_6490, EC 2.4.1.17
   gamma-carboxyethyl-hydroxychroman + UDP-glucuronate → gamma-CEHC-glucuronide + UDP  (cytosol)
   Genes: UGT2B10 or UGT2A3 or UGT2B28 or UGT3A1 or UGT2B4 or UGT1A6 or UGT3A2 or UGT2B7 or UGT2A1 or UGT2B15 or UGT2B17 or UGT2B11 or UGT1A5 or UGT1A9 or UGT1A1 or ENSG00000242366 or UGT1A10 or UGT1A3 or UGT1A7 or UGT1A4

46. HMR_6492, EC 3.2.1.31
   gamma-CEHC-glucuronide + H2O ⇌ gamma-carboxyethyl-hydroxychroman + glucuronate  (cytosol)
   Genes: KL or GUSB

47. HMR_6495, EC 2.4.1.17
   3-carboxy-alpha-chromanol + UDP-glucuronate → alpha-CEHC-glucuronide + UDP  (cytosol)
   Genes: UGT2B10 or UGT2A3 or UGT2B28 or UGT3A1 or UGT2B4 or UGT1A6 or UGT3A2 or UGT2B7 or UGT2A1 or UGT2B15 or UGT2B17 or UGT2B11 or UGT1A5 or UGT1A9 or UGT1A1 or ENSG00000242366 or UGT1A10 or UGT1A3 or UGT1A7 or UGT1A4

48. HMR_6496, EC 3.2.1.31
   alpha-CEHC-glucuronide + H2O → 3-carboxy-alpha-chromanol + glucuronate  (cytosol)
   Genes: KL or GUSB

Genes: CYP4F11, CYP4F22, CYP4F2, CYP4F8, CYP4F3, ACAA1, HSD17B10, HADHA, ACOX3, ACOT7, ACOT8, ACOT2, ECHS1, SLC27A1, HSD17B4, BAAT, HADHB, HADH, SLC27A2, SLC27A3, AASDH, ACOX1, ACSF2, SLC27A4, ACAA2, ACSF3, ACOT4, ACOT1, AMACR, ENSG00000205794, DECR1, ECI1, ECI2, DECR2, UGT2B10, UGT2A3, UGT2B28, UGT3A1, UGT2B4, UGT1A6, UGT3A2, UGT2B7, UGT2A1, UGT2B15, UGT2B17, UGT2B11, UGT1A5, UGT1A9, UGT1A1, ENSG00000242366, UGT1A10, UGT1A3, UGT1A7, UGT1A4, KL, GUSB